AGORA2 Shigella flexneri K 315: Lysine metabolism
Organism: Shigella flexneri K 315
10 reactions and 11 genes.

reaction | equation | compartment | EC | gene rule | PMID
4HTHDS: 4-hydroxy-tetrahydrodipicolinate synthase | L-Aspartate 4-semialdehyde + Pyruvate <-> 4-hydroxy-tetrahydrodipicolinate + H2O + H+ | cytosol | - | 766150.3.2862.peg | -
4HTHDR: 4-hydroxy-tetrahydrodipicolinate reductase | 4-hydroxy-tetrahydrodipicolinate + H+ + NADH <-> H2O + NAD+ + 2,3,4,5-Tetrahydrodipicolinate | cytosol | - | 766150.3.24.peg | -
THDPS: tetrahydrodipicolinate succinylase | H2O + Succinyl-CoA + 2,3,4,5-Tetrahydrodipicolinate -> CoA + N-Succinyl-2-L-amino-6-oxoheptanedioate | cytosol | 2.3.1.117 | 766150.3.161.peg | -
SDPTA: succinyldiaminopimelate transaminase | 2-Oxoglutarate + N-Succinyl-LL-2,6-diaminoheptanedioate <-> L-glutamate + N-Succinyl-2-L-amino-6-oxoheptanedioate | cytosol | 2.6.1.17 | 766150.3.4587_8.peg | -
DAPDA: N-acetyl-L,L-diaminopimelate deacetylase | H2O + N6-Acetyl-LL-2,6-diaminoheptanedioate <-> LL-2,6-Diaminoheptanedioate + Acetate | cytosol | 3.5.1.47 | 766150.3.4079_17.peg | -
DAPE: diaminopimelate epimerase | LL-2,6-Diaminoheptanedioate <-> meso-2,6-Diaminoheptanedioate | cytosol | 5.1.1.7 | BE26_RS20990 | -
DAPDC: diaminopimelate decarboxylase | meso-2,6-Diaminoheptanedioate + H+ -> CO2 + L-lysine | cytosol | 4.1.1.20 | 766150.3.2483_21.peg or 766150.3.4059_22.peg | -
LYSAM: Lysine 2,3-aminomutase (EC 5.4.3.2) | L-lysine <-> (3S)-3,6-Diaminohexanoate | cytosol | 5.4.3.2 | BE26_RS24190 | -
LYSDC: lysine decarboxylase | H+ + L-lysine -> 1,5-Diaminopentane + CO2 | cytosol | 4.1.1.18 | BE26_RS00925 | -
SDPDS: succinyl-diaminopimelate desuccinylase | H2O + N-Succinyl-LL-2,6-diaminoheptanedioate -> LL-2,6-Diaminoheptanedioate + Succinate | cytosol | 3.5.1.18 | 766150.3.2855.peg | -